Organism: Saccharomyces cerevisiae
Category: Metabolite Pathway / Metabolic

Summary
The biosynthesis of cardiolipin (CL) begins in the endoplasmic reticulum. Glycerone phosphate interacts with an NADPH resulting in the release of NADP and glycerol 3-phosphate. Glycerol 3-phosphate reacts with glycerol-3-phosphate O-acyltransferase resulting in the release of 1-acyl-sn-glycerol 3-phosphate (lysophosphatidic acid or LysoPA). The resulting compound reacts with an acyl-CoA via lysophosphatidate acyltransferase, resulting in the release of a phosphatidic acid (PA or 1,2-diacyl-sn-glycerol 3-phosphate). Phosphatidic acid is transported to the mitochondrial outer membrane. Once in, it gets transported into the mitochondrial inner membrane. The phosphatidic acid reacts with cytidine triphosphate through a phosphatidate cytidyltransferase resulting in the release of a CDP-diacylglycerol (CDP-DG). The resulting compound reacts with a glycerol 3-phosphate through a CDP-diacylglycerol-glycerol-3-phosphate 3-phosphatidyltransferase resulting in the release of cytidine monophosphate and phosphatidylglycerophosphate (PGP). PGP reacts with phosphatidylglycerophosphatase GEP4 resulting in the release of phosphatidylglycerol (PG). PG reacts with a CDP-DG through a cardiolipin synthase resulting in the release of CL and cytidine monophosphate. Cardiolipin remodelling begins with the removal of an acyl chain to form 1-monolysocardiolipin (1-MLCL) via the lipase Cld1p. This is followed by the enzyme Taz1p transferring an acyl chain from a phospholipid (e.g. phosphatidylcholine) to reform cardiolipin.

Steps
1. Hydrogen Ion + Glycerone phosphate + NADPH => NADP + Glycerol 3-phosphate
2. (2E)-Hexadecenoyl-CoA + Glycerol 3-phosphate => Coenzyme A + 1-palmitoylglycerol 3-phosphate; catalysed by Glycerol-3-phosphate O-acyltransferase (GPT2, SCT1)
3. Palmityl-CoA + 1-palmitoylglycerol 3-phosphate => Coenzyme A + PA(10:0/14:1(11Z)); catalysed by oleoyl-CoA: lysophosphatidate acyltransferase (LOA1, ALE1, TGL4, SLC1, TGL5)
4. Transport: PA(10:0/14:1(11Z)) [Endoplasmic Reticulum] => PA(10:0/14:1(11Z)) [Mitochondrial Outer Membrane]; transporter: ERMES COMPLEX (MMM1, MDM12, MDM10, MDM34)
5. Transport: PA(10:0/14:1(11Z)) [Mitochondrial Outer Membrane] => PA(10:0/14:1(11Z)) [Inner Membrane]; transporter: Ups1/Mdm35p heterodimer (UPS1, MDM35)
6. Cytidine triphosphate + Hydrogen Ion + PA(10:0/14:1(11Z)) => CDP-DG(10:0/14:1(11Z)) + Pyrophosphate; catalysed by Phosphatidate cytidylyltransferase (CDS1, TAM41); EC 2.7.7.41
7. CDP-DG(10:0/14:1(11Z)) + Glycerol 3-phosphate => Cytidine monophosphate + PGP(16:0/16:0) + Hydrogen Ion; catalysed by CDP-diacylglycerol--glycerol-3-phosphate 3-phosphatidyltransferase (PGS1); EC 2.7.8.5
8. Water + PGP(16:0/16:0) => PG(16:0/16:0) + Phosphate; catalysed by Phosphatidylglycerophosphatase GEP4, mitochondrial (GEP4); EC 3.1.3.27
9. PG(16:0/16:0) + CDP-DG(20:1(11Z)/26:1(9Z)) => Cytidine monophosphate + CL(10:0/14:1(11Z)/20:1(11Z)/26:1(9Z)) + Hydrogen Ion; catalysed by Cardiolipin synthase (CMP-forming) (CRD1); EC 2.7.8.41
10. CL(10:0/14:1(11Z)/20:1(11Z)/26:1(9Z)) => CL(10:0/14:1(11Z)/20:1(11Z)/26:1(9Z)) (the change is not specified)
11. CL(10:0/14:1(11Z)/20:1(11Z)/26:1(9Z)) => 1-MLCL(0:0/16:0/16:0/16:0); catalysed by lipase Cldp1 (CENPK1137D_3078)
12. 1-MLCL(0:0/16:0/16:0/16:0) => 2-MLCL(16:0/16:0/16:0/0:0)
13. 2-MLCL(16:0/16:0/16:0/0:0) => 2-MLCL(16:0/16:0/16:0/0:0) (the change is not specified)
14. 2-MLCL(16:0/16:0/16:0/0:0) => CL(10:0/14:1(11Z)/20:1(11Z)/26:1(9Z)); catalysed by transacylase Taz1p (CENPK1137D_1833)

Proteins
Glycerol-3-phosphate O-acyltransferase 2 (GPT2, P36148); Glycerol-3-phosphate O-acyltransferase 1 (SCT1, P32784); acyl-CoA:lyso-phospholipid acyltransferase (ALE1, Q08548); Probable 1-acyl-sn-glycerol-3-phosphate acyltransferase (SLC1, P33333); Lipase 4 (TGL4, P36165); Lysophosphatidic acid:oleoyl-CoA acyltransferase 1 (LOA1, Q06508); Lipase 5 (TGL5, Q12043); CDP-diacylglycerol--glycerol-3-phosphate 3-phosphatidyltransferase (PGS1, P25578); Phosphatidate cytidylyltransferase, mitochondrial (TAM41, P53230); Phosphatidylglycerophosphatase GEP4, mitochondrial (GEP4, P38812); Protein UPS1, mitochondrial (UPS1, Q05776); Mitochondrial distribution and morphology protein 34 (MDM34, P53083); Phosphatidate cytidylyltransferase (CDS1, P38221); Mitochondrial distribution and morphology protein 35 (MDM35, O60200); Maintenance of mitochondrial morphology protein 1 (MMM1, P41800); Mitochondrial distribution and morphology protein 10 (MDM10, P18409); Mitochondrial distribution and morphology protein 12 (MDM12, Q92328); Cardiolipin synthase (CMP-forming) (CRD1, Q07560); lipase Cldp1 (CENPK1137D_3078, N1P9W4); transacylase Taz1p (CENPK1137D_1833, N1NWI7)

Metabolites
(2E)-Hexadecenoyl-CoA; 1-MLCL(0:0/16:0/16:0/16:0); 1-palmitoylglycerol 3-phosphate; 2-MLCL(16:0/16:0/16:0/0:0); CDP-DG(10:0/14:1(11Z)); CDP-DG(20:1(11Z)/26:1(9Z)); CL(10:0/14:1(11Z)/20:1(11Z)/26:1(9Z)); Coenzyme A; Cytidine monophosphate; Cytidine triphosphate; Glycerol 3-phosphate; Glycerone phosphate; Hydrogen Ion; NADP; NADPH; PA(10:0/14:1(11Z)); PG(16:0/16:0); PGP(16:0/16:0); Palmityl-CoA; Phosphate; Pyrophosphate; Water

References
PMID 8196651, PMID 7961476, PMID 15210723, PMID 7476212, PMID 8789261, PMID 9169874, PMID 11544256, PMID 8196765, PMID 24374639, PMID 7608137, PMID 1332308, PMID 8972579, PMID 8203164

Pathway: Cardiolipin Biosynthesis CL(10:0/14:1(11Z)/20:1(11Z)/26:1(9Z)) (SMP0003654, PW004452)